One subsystem of AGORA2 Staphylococcus aureus subsp aureus 21264, a genome-scale metabolic model of Staphylococcus aureus subsp aureus 21264, version 2.01: 22 reactions and 21 genes.

- Citrate <-> cis-Aconitate + H2O in the cytosol. aconitase (half-reaction A, Citrate hydro-lyase) (EC 4.2.1.3), encoded by unknown gene and SA21264_RS09970. MetaNetX MNXR443.
- cis-Aconitate + H2O <-> Isocitrate in the cytosol. aconitase (half-reaction B, Isocitrate hydro-lyase) (EC 4.2.1.3), encoded by unknown gene and SA21264_RS09970. MetaNetX MNXR30609.
- Isocitrate + NAD+ -> 2-Oxoglutarate + CO2 + NADH in the cytosol. isocitrate dehydrogenase NAD irreversible, no gene assigned.
- CO2 + Reduced ferredoxin + Succinyl-CoA <-> 2-Oxoglutarate + CoA + Oxidized ferredoxin + H+ in the cytosol. 2-oxoglutarate synthase (rev) (EC 1.2.7.3), encoded by 904746.3.2615_14.peg. MetaNetX MNXR84838.
- 2-Oxoglutarate + H+ + Thiamine diphosphate -> 3-Carboxy-1-hydroxypropyl-ThPP + CO2 in the cytosol. 2-oxoglutarate dehydrogenase (EC 1.2.4.2), encoded by 904746.3.2162_11.peg or 904746.3.2163_12.peg. MetaNetX MNXR70375.
- 3-Carboxy-1-hydroxypropyl-ThPP + lipoamide <-> S-Succinyldihydrolipoamide + Thiamine diphosphate in the cytosol. 3-Carboxy-1-hydroxypropyl-ThPP:lipoamide (EC 1.2.4.2), encoded by 904746.3.2162_11.peg or 904746.3.2163_12.peg. MetaNetX MNXR79613.
- Isocitrate + NADP+ -> 2-Oxoglutarate + CO2 + NADPH in the cytosol. Isocitrate Dehydrogenase (NADP) (EC 1.1.1.42), encoded by 904746.3.834_7.peg.
- Citrate + CoA + H+ <-> Acetyl-CoA + H2O + Oxaloacetate in the cytosol. Oxaloacetate synthase, reversible (EC 2.3.3.1, 2.3.3.3, 4.1.3.7), encoded by 904746.3.835.peg. MetaNetX MNXR1298.
- L-malate + NAD+ <-> H+ + NADH + Oxaloacetate in the cytosol. Malate Dehydrogenase (EC 1.1.1.299, 1.1.1.37), encoded by 904746.3.1975_38.peg. Rhea 21435; KEGG R00342; MetaNetX MNXR101439.
- ATP + Oxaloacetate -> ADP + CO2 + Phosphoenolpyruvate in the cytosol. phosphoenolpyruvate carboxykinase (EC 4.1.1.49), encoded by 904746.3.930_20.peg.
- FADH2 + Ubiquinone-8 <-> FAD + Ubiquinol-8 in the cytosol. succinate dehyrdogenase (EC 1.3.99.1), encoded by (SA21264_RS16650 and SA21264_RS16655) or SA21264_RS16645. MetaNetX MNXR84240.
- Fumarate + Ubiquinol-8 -> Ubiquinone-8 + Succinate in the cytosol. fumarate reductase (EC 1.3.99.1), no gene assigned.
- FAD + Succinate <-> FADH2 + Fumarate in the cytosol. succinate dehydrogenase (EC 1.3.5.2), encoded by SA21264_RS16650 and SA21264_RS16655 and SA21264_RS16645. MetaNetX MNXR82874.
- Fumarate + H2O <-> L-malate in the cytosol. Fumarase (EC 4.2.1.2), encoded by 904746.3.1062_36.peg. Rhea 12463; KEGG R01082; MetaNetX MNXR99705.
- FAD + L-malate -> FADH2 + Oxaloacetate in the cytosol. (S)-Malate:FAD oxidoreductase, irreversible, encoded by SA21264_RS11090 or SA21264_RS06655.
- L-malate + Ubiquinone-8 -> Oxaloacetate + Ubiquinol-8 in the cytosol. Malate dehydrogenase (ubiquinone 8 as acceptor) (EC 1.1.5.4), encoded by 904746.3.1366_40.peg. MetaNetX MNXR69427.
- L-malate + Menaquinone 8 -> Menaquinol 8 + Oxaloacetate in the cytosol. Malate dehydrogenase (menaquinone 8 as acceptor) (EC 1.1.5.4), encoded by 904746.3.1366_40.peg. MetaNetX MNXR26688.
- L-malate + NAD+ -> CO2 + NADH + Pyruvate in the cytosol. malic enzyme (NAD) (EC 1.1.1.38), encoded by SA21264_RS13345. MetaNetX MNXR3470.
- Ubiquinone-8 + Succinate -> Fumarate + Ubiquinol-8 in the cytosol. succinate dehydrogenase (irreversible) (EC 1.3.5.2), encoded by 904746.3.2486_32.peg or 904746.3.2487_27.peg or 904746.3.2488_28.peg. MetaNetX MNXR69008.
- Menaquinone 8 + Succinate -> Fumarate + Menaquinol 8 in the cytosol. succinate dehydrogenase (irreversible) (menaquinone8), encoded by 904746.3.2486_32.peg or 904746.3.2487_27.peg or 904746.3.2488_28.peg.
- ATP + CoA + Succinate <-> ADP + phosphate + Succinyl-CoA in the cytosol. succinyl-CoA synthetase (ADP-forming) (EC 6.2.1.5), encoded by 904746.3.2658_20.peg or 904746.3.2659_21.peg. MetaNetX MNXR4958.
- dihydrolipoamide + Succinyl-CoA -> S-Succinyldihydrolipoamide + CoA in the cytosol. succinyl-CoA:enzyme N6-(dihydrolipoyl)lysine S-succinyltransferase, irreversible, encoded by 904746.3.2162_11.peg or 904746.3.2163_12.peg.

Subsystem: Citric acid cycle